Path2Models BMID000000141698: Xylene degradation
Organism: Haemophilus influenzae F3031
3 reactions.
The model assigns no subsystems; reactions are grouped by the KEGG pathway of their KEGG reaction, so a group may be only a fragment of its pathway. Arrows are two-way because the pipeline did not curate directions.

- H(+) + NADH(2-) + acetyl-CoA(4-) <=> CoA + acetaldehyde + NAD(+) in the intracellular. acetaldehyde:NAD+ oxidoreductase (CoA-acetylating) (EC 1.2.1.10), no gene assigned. KEGG R00228.
- 2-Hydroxy-cis-hex-2,4-dienoate + H2O <=> 4-hydroxy-2-oxohexanoate in the intracellular. R05297 (EC 4.2.1.132, 4.2.1.80), no gene assigned. KEGG R05297, R05864.
- pyruvate + propanal <=> 4-hydroxy-2-oxohexanoate in the intracellular. R05298 (EC 4.1.3.-, 4.1.3.39), no gene assigned. KEGG R05298.